Cardiolipin Biosynthesis CL(14:1(9Z)/14:1(11Z)/14:1(9Z)/24:0) (PW010371)

Organism: Saccharomyces cerevisiae S288C
Source: YMDB

Reactions of these enzymes among the pathway's metabolites
1. PA(14:1(9Z)/14:1(11Z)) + Hydrogen Ion + Cytidine triphosphate => Pyrophosphate + CDP-DG(14:1(9Z)/14:1(11Z)); enzyme: Phosphatidate cytidylyltransferase (CDS1), Phosphatidate cytidylyltransferase, mitochondrial (TAM41)
2. CDP-DG(14:1(9Z)/14:1(11Z)) + Glycerol 3-phosphate => PGP(16:0/16:0) + Hydrogen Ion + Cytidine monophosphate; enzyme: CDP-diacylglycerol--glycerol-3-phosphate 3-phosphatidyltransferase (PGS1)
3. PGP(16:0/16:0) + water => phosphate + PG(16:0/16:0); enzyme: Phosphatidylglycerophosphatase GEP4, mitochondrial (GEP4)
4. PG(16:0/16:0) + CDP-DG(14:1(9Z)/24:0) => Cytidine monophosphate + Hydrogen Ion + CL(14:1(9Z)/14:1(11Z)/14:1(9Z)/24:0); enzyme: Cardiolipin synthase (CRD1)
5. CL(14:1(9Z)/14:1(11Z)/14:1(9Z)/24:0) => 1-MLCL(0:0/16:0/16:0/16:0); enzyme: Cld1p (N1P9W4)
6. 2-MLCL(16:0/16:0/16:0/0:0) => CL(14:1(9Z)/14:1(11Z)/14:1(9Z)/24:0); enzyme: Taz1p (N1NWI7)

Proteins
Probable 1-acyl-sn-glycerol-3-phosphate acyltransferase (SLC1, YDL052C, P33333); Glycerol-3-phosphate O-acyltransferase 1 (GPT1, YBL011W, P32784); Glycerol-3-phosphate O-acyltransferase 2 (GPT2, YKR067W, P36148); Lysophospholipid acyltransferase (ALE1, YOR175C, Q08548); CDP-diacylglycerol--glycerol-3-phosphate 3-phosphatidyltransferase (PGS1, YCL004W, P25578); Phosphatidate cytidylyltransferase (CDS1, YBR029C, P38221); Cardiolipin synthase (CRD1, YDL142C, Q07560); Lipase 5 (TGL5, YOR081C, Q12043); Lipase 4 (TGL4, YKR089C, P36165); Phosphatidylglycerophosphatase GEP4, mitochondrial (GEP4, YHR100C, P38812); Taz1p (N1NWI7); Cld1p (N1P9W4); Mitochondrial distribution and morphology protein 35 (MDM35, YKL053C-A, O60200); Mitochondrial distribution and morphology protein 10 (MDM10, YAL010C, P18409); Maintenance of mitochondrial morphology protein 1 (MMM1, YLL006W, P41800); Mitochondrial distribution and morphology protein 34 (MDM34, YGL219C, P53083); Phosphatidate cytidylyltransferase, mitochondrial (TAM41, YGR046W, P53230); Protein UPS1, mitochondrial (UPS1, YLR193C, Q05776); Lysophosphatidic acid:oleoyl-CoA acyltransferase 1 (LOA1, YPR139C, Q06508); Mitochondrial distribution and morphology protein 12 (MDM12, YOL009C, Q92328)

Metabolites
Coenzyme A; Glycerol 3-phosphate; Pyrophosphate; LPA(16:0/0:0); Cytidine triphosphate; Palmityl-CoA; Dihydroxyacetone phosphate; Cytidine monophosphate; NADPH; NADP; hexadec-2-enoyl-CoA; palmitoyl-CoA; hydron; water; phosphate; PA(16:0/16:1(9Z)); CL(14:1(9Z)/14:1(11Z)/14:1(9Z)/24:0); 1-MLCL(0:0/16:0/16:0/16:0); 2-MLCL(16:0/16:0/16:0/0:0); CDP-DG(14:1(9Z)/14:1(11Z)); CDP-DG(14:1(9Z)/24:0); PA(14:1(9Z)/14:1(11Z)); PGP(16:0/16:0); PG(16:0/16:0); Glycerone phosphate